Diaphorobacter-nitroreducens (paromita98/RECONSTRUCTION-OF-GENOME-SCALE-METABOLIC-MODEL): PWY-8279
Organism: Diaphorobacter nitroreducens
87 reactions and 19 genes.

- ATP + CoA + Butyrate → PPi + H+ + AMP + Butyryl-CoA in the cytosol. Butanoate:CoA ligase (AMP-forming) (EC 6.2.1.3), encoded by NZ_CP016278_1_2692444_2694141 or NZ_CP016278_1_3506630_3508318.
- ATP + CoA + Palmitate → PPi + H+ + AMP + Palmitoyl-CoA in the cytosol. Palmitate:CoA ligase (AMP-forming) (EC 6.2.1.3), encoded by NZ_CP016278_1_2692444_2694141 or NZ_CP016278_1_3506630_3508318.
- ATP + CoA + fa1 → PPi + AMP + fa1coa in the cytosol. FACOAL140(ISO) (EC 6.2.1.3), encoded by NZ_CP016278_1_2692444_2694141 or NZ_CP016278_1_3506630_3508318.
- ATP + CoA + fa4 → PPi + AMP + fa4coa in the cytosol. FACOAL150(anteiso) (EC 6.2.1.3), encoded by NZ_CP016278_1_2692444_2694141 or NZ_CP016278_1_3506630_3508318.
- ATP + CoA + fa3 → PPi + AMP + fa3coa in the cytosol. FACOAL150(ISO) (EC 6.2.1.3), encoded by NZ_CP016278_1_2692444_2694141 or NZ_CP016278_1_3506630_3508318.
- ATP + CoA + fa6 → PPi + AMP + fa6coa in the cytosol. FACOAL160(ISO) (EC 6.2.1.3), encoded by NZ_CP016278_1_2692444_2694141 or NZ_CP016278_1_3506630_3508318.
- ATP + CoA + fa12 → PPi + AMP + fa12coa in the cytosol. FACOAL170(anteiso) (EC 6.2.1.3), encoded by NZ_CP016278_1_2692444_2694141 or NZ_CP016278_1_3506630_3508318.
- ATP + CoA + fa11 → PPi + AMP + fa11coa in the cytosol. FACOAL170(ISO) (EC 6.2.1.3), encoded by NZ_CP016278_1_2692444_2694141 or NZ_CP016278_1_3506630_3508318.
- (R)-3-Hydroxybutanoyl-[acyl-carrier protein] → H2O + But-2-enoyl-[acyl-carrier protein] in the cytosol. (3R)-3-Hydroxybutanoyl-[acyl-carrier-protein] hydro-lyase (EC 4.2.1.59, 4.2.1.58, 4.2.1.60, 4.2.1.61), encoded by NZ_CP016278_1_1669303_1668869 or NZ_CP016278_1_2683943_2683434.
- (R)-3-Hydroxyacyl-[acyl-carrier protein] ⇌ H2O + But-2-enoyl-[acyl-carrier protein] in the cytosol. 3-hydroxyacyl-[acyl-carrier-protein] dehydratase (n-C4:0) (EC 4.2.1.59, 4.2.1.58, 4.2.1.60, 4.2.1.61), encoded by NZ_CP016278_1_1669303_1668869 or NZ_CP016278_1_2683943_2683434.
- D-3-Hydroxyhexanoyl-[acp] ⇌ H2O + (2E)-Hexenoyl-[acp] in the cytosol. (3R)-3-Hydroxybutanoyl-[acyl-carrier-protein] hydro-lyase (EC 2.3.1.86), encoded by NZ_CP016278_1_1669303_1668869 or NZ_CP016278_1_2143657_2142218 or NZ_CP016278_1_2519788_2518397 or NZ_CP016278_1_2683943_2683434 or NZ_CP016278_1_291452_293074 or NZ_CP016278_1_3121059_3119557 or NZ_CP016278_1_3744512_3746128 or NZ_CP016278_1_676449_678056.
- H+ + NADPH + (2E)-Hexenoyl-[acp] → NADP + Hexanoyl-ACP in the cytosol. Hexanoyl-[acyl-carrier protein]:oxoacyl- and enoyl-reducing and thioester-hydrolysing) (EC 2.3.1.86, 2.3.1.85), encoded by NZ_CP016278_1_2143657_2142218 or NZ_CP016278_1_2519788_2518397 or NZ_CP016278_1_291452_293074 or NZ_CP016278_1_3121059_3119557 or NZ_CP016278_1_3744512_3746128 or NZ_CP016278_1_676449_678056.
- H+ + Hexanoyl-ACP + Malonyl-acyl-carrierprotein- → CO2 + 3-oxooctanoyl-acp + ACP in the cytosol. hexanoyl-[acyl-carrier protein]:malonyl-[acyl-carrier-protein] C-acyltransferase (decarboxylating) (EC 2.3.1.180), encoded by NZ_CP016278_1_129987_130961 or NZ_CP016278_1_133138_134355 or NZ_CP016278_1_1539535_1540794 or NZ_CP016278_1_2143657_2142218 or NZ_CP016278_1_2519788_2518397 or NZ_CP016278_1_2683407_2682199 or NZ_CP016278_1_291452_293074 or NZ_CP016278_1_3121059_3119557 or NZ_CP016278_1_3744512_3746128 or NZ_CP016278_1_676449_678056.
- NADP + (R)-3-Hydroxyoctanoyl-[acyl-carrier protein] ⇌ H+ + NADPH + 3-oxooctanoyl-acp in the cytosol. (3R)-3-Hydroxyoctanoyl-[acyl-carrier-protein]:NADP+ oxidoreductase (EC 2.3.1.86), encoded by NZ_CP016278_1_131972_132709 or NZ_CP016278_1_2143657_2142218 or NZ_CP016278_1_2519788_2518397 or NZ_CP016278_1_291452_293074 or NZ_CP016278_1_3121059_3119557 or NZ_CP016278_1_3744512_3746128 or NZ_CP016278_1_676449_678056.
- R-3-hydroxypalmitoyl-acyl-carrierprotein- ⇌ H2O + (2E)-Hexadecenoyl-[acp] in the cytosol. (3R)-3-Hydroxypalmitoyl-[acyl-carrier-protein] hydro-lyase (EC 2.3.1.86), encoded by NZ_CP016278_1_1669303_1668869 or NZ_CP016278_1_2143657_2142218 or NZ_CP016278_1_2519788_2518397 or NZ_CP016278_1_2683943_2683434 or NZ_CP016278_1_291452_293074 or NZ_CP016278_1_3121059_3119557 or NZ_CP016278_1_3744512_3746128 or NZ_CP016278_1_676449_678056.
- H+ + NADPH + (2E)-Hexadecenoyl-[acp] ⇌ NADP + Palmitoyl-ACP in the cytosol. trans hexadecenoyl-[acp] reductase (NADPH, B-specific) (EC 1.3.1.39, 1.3.1.10), no gene assigned.
- H+ + Malonyl-acyl-carrierprotein- + Palmitoyl-ACP → CO2 + ACP + 3-Oxooctadecanoyl-[acyl-carrier protein] in the cytosol. 3-oxoacyl-[acyl-carrier-protein] synthase (n-C18:0) (EC 2.3.1.41), encoded by NZ_CP016278_1_133138_134355 or NZ_CP016278_1_1539535_1540794 or NZ_CP016278_1_2683407_2682199.
- H+ + NADPH + 3-Oxooctadecanoyl-[acyl-carrier protein] ⇌ NADP + R-3-Hydroxyoctadecanoyl-acyl-carrierprotein- in the cytosol. 3-oxoacyl-[acyl-carrier-protein] reductase (n-C18:0) (EC 1.1.1.100), encoded by NZ_CP016278_1_131972_132709.
- R-3-Hydroxyoctadecanoyl-acyl-carrierprotein- → H2O + trans-octadec-2-enoyl-[acyl-carrier protein] in the cytosol. 3-hydroxyacyl-[acyl-carrier-protein] dehydratase (n-C18:0) (EC 4.2.1.59, 4.2.1.58, 4.2.1.60, 4.2.1.61), encoded by NZ_CP016278_1_1669303_1668869 or NZ_CP016278_1_2683943_2683434.
- (R)-3-Hydroxyoctanoyl-[acyl-carrier protein] → H2O + (2E)-Octenoyl-[acp] in the cytosol. (3R)-3-Hydroxybutanoyl-[acyl-carrier-protein] hydro-lyase (EC 2.3.1.86), encoded by NZ_CP016278_1_1669303_1668869 or NZ_CP016278_1_2143657_2142218 or NZ_CP016278_1_2519788_2518397 or NZ_CP016278_1_2683943_2683434 or NZ_CP016278_1_291452_293074 or NZ_CP016278_1_3121059_3119557 or NZ_CP016278_1_3744512_3746128 or NZ_CP016278_1_676449_678056.
- H+ + NADPH + (2E)-Octenoyl-[acp] → NADP + Octanoyl-ACP in the cytosol. Octanoyl-[acyl-carrier protein]:malonyl-CoA C-acyltransferase(decarboxylating, oxoacyl- and enoyl-reducing and thioester-hydrolysing) (EC 2.3.1.86, 2.3.1.85), encoded by NZ_CP016278_1_2143657_2142218 or NZ_CP016278_1_2519788_2518397 or NZ_CP016278_1_291452_293074 or NZ_CP016278_1_3121059_3119557 or NZ_CP016278_1_3744512_3746128 or NZ_CP016278_1_676449_678056.
- H+ + Octanoyl-ACP + Malonyl-acyl-carrierprotein- → CO2 + 3-oxodecanoyl-acp + ACP in the cytosol. Octanoyl-[acyl-carrier protein]:malonyl-[acyl-carrier-protein] C-acyltransferase (decarboxylating) (EC 2.3.1.180), encoded by NZ_CP016278_1_129987_130961 or NZ_CP016278_1_133138_134355 or NZ_CP016278_1_1539535_1540794 or NZ_CP016278_1_2143657_2142218 or NZ_CP016278_1_2519788_2518397 or NZ_CP016278_1_2683407_2682199 or NZ_CP016278_1_291452_293074 or NZ_CP016278_1_3121059_3119557 or NZ_CP016278_1_3744512_3746128 or NZ_CP016278_1_676449_678056.
- H+ + NADPH + 3-oxodecanoyl-acp → NADP + (R)-3-Hydroxydecanoyl-[acyl-carrier protein] in the cytosol. (3R)-3-Hydroxydecanoyl-[acyl-carrier-protein]:NADP+ oxidoreductase (EC 2.3.1.86), encoded by NZ_CP016278_1_131972_132709 or NZ_CP016278_1_2143657_2142218 or NZ_CP016278_1_2519788_2518397 or NZ_CP016278_1_291452_293074 or NZ_CP016278_1_3121059_3119557 or NZ_CP016278_1_3744512_3746128 or NZ_CP016278_1_676449_678056.
- (R)-3-Hydroxydecanoyl-[acyl-carrier protein] ⇌ H2O + (2E)-Decenoyl-[acp] in the cytosol. (3R)-3-Hydroxybutanoyl-[acyl-carrier-protein] hydro-lyase (EC 2.3.1.86), encoded by NZ_CP016278_1_1669303_1668869 or NZ_CP016278_1_2143657_2142218 or NZ_CP016278_1_2519788_2518397 or NZ_CP016278_1_2683943_2683434 or NZ_CP016278_1_291452_293074 or NZ_CP016278_1_3121059_3119557 or NZ_CP016278_1_3744512_3746128 or NZ_CP016278_1_676449_678056.
- H2O + Octanoyl-ACP → H+ + ACP + octanoate in the cytosol. fatty-acyl-ACP hydrolase (EC 3.1.2.14), no gene assigned.
- ATP + CoA + octanoate → PPi + H+ + AMP + Octanoyl-CoA in the cytosol. octanoyl-CoA ligase (EC 6.2.1.3), encoded by NZ_CP016278_1_2692444_2694141 or NZ_CP016278_1_3506630_3508318.
- HMA ⇌ H2O + (2E)-Tetradecenoyl-[acp] in the cytosol. (3R)-3-Hydroxypalmitoyl-[acyl-carrier-protein] hydro-lyase (EC 2.3.1.86), encoded by NZ_CP016278_1_1669303_1668869 or NZ_CP016278_1_2143657_2142218 or NZ_CP016278_1_2519788_2518397 or NZ_CP016278_1_2683943_2683434 or NZ_CP016278_1_291452_293074 or NZ_CP016278_1_3121059_3119557 or NZ_CP016278_1_3744512_3746128 or NZ_CP016278_1_676449_678056.
- NADP + R-3-hydroxypalmitoyl-acyl-carrierprotein- ⇌ H+ + NADPH + 3-oxohexadecanoyl-acp in the cytosol. (3R)-3-Hydroxypalmitoyl-[acyl-carrier-protein]:NADP+ oxidoreductase (EC 2.3.1.86), encoded by NZ_CP016278_1_131972_132709 or NZ_CP016278_1_2143657_2142218 or NZ_CP016278_1_2519788_2518397 or NZ_CP016278_1_291452_293074 or NZ_CP016278_1_3121059_3119557 or NZ_CP016278_1_3744512_3746128 or NZ_CP016278_1_676449_678056.
- NADP + D-3-Hydroxyhexanoyl-[acp] ⇌ H+ + NADPH + 3-Oxohexanoyl-[acp] in the cytosol. (3R)-3-Hydroxyhexanoyl-[acyl-carrier-protein]:NADP+ oxidoreductase (EC 2.3.1.86), encoded by NZ_CP016278_1_131972_132709 or NZ_CP016278_1_2143657_2142218 or NZ_CP016278_1_2519788_2518397 or NZ_CP016278_1_291452_293074 or NZ_CP016278_1_3121059_3119557 or NZ_CP016278_1_3744512_3746128 or NZ_CP016278_1_676449_678056.
- NADP + (R)-3-Hydroxybutanoyl-[acyl-carrier protein] ⇌ H+ + NADPH + Acetoacetyl-ACP in the cytosol. (3R)-3-Hydroxybutanoyl-[acyl-carrier protein]:NADP+ oxidoreductase (EC 2.3.1.86), encoded by NZ_CP016278_1_131972_132709 or NZ_CP016278_1_2143657_2142218 or NZ_CP016278_1_2519788_2518397 or NZ_CP016278_1_291452_293074 or NZ_CP016278_1_3121059_3119557 or NZ_CP016278_1_3744512_3746128 or NZ_CP016278_1_676449_678056.
- NADP + D-3-Hydroxydodecanoyl-[acp] ⇌ H+ + NADPH + 3-oxododecanoyl-acp in the cytosol. (3R)-3-Hydroxydodecanoyl-[acyl-carrier-protein]:NADP+ oxidoreductase (EC 2.3.1.86), encoded by NZ_CP016278_1_131972_132709 or NZ_CP016278_1_2143657_2142218 or NZ_CP016278_1_2519788_2518397 or NZ_CP016278_1_291452_293074 or NZ_CP016278_1_3121059_3119557 or NZ_CP016278_1_3744512_3746128 or NZ_CP016278_1_676449_678056.
- NADP + HMA ⇌ H+ + NADPH + 3-oxotetradecanoyl-acp in the cytosol. (3R)-3-Hydroxytetradecanoyl-[acyl-carrier-protein]:NADP+ oxidoreductase (EC 2.3.1.86), encoded by NZ_CP016278_1_131972_132709 or NZ_CP016278_1_2143657_2142218 or NZ_CP016278_1_2519788_2518397 or NZ_CP016278_1_291452_293074 or NZ_CP016278_1_3121059_3119557 or NZ_CP016278_1_3744512_3746128 or NZ_CP016278_1_676449_678056.
- H+ + Myristoyl-ACP + Malonyl-acyl-carrierprotein- → CO2 + 3-oxohexadecanoyl-acp + ACP in the cytosol. Tetradecanoyl-[acyl-carrier protein]:malonyl-[acyl-carrier-protein] C-acyltransferase (decarboxylating) (EC 2.3.1.180), encoded by NZ_CP016278_1_129987_130961 or NZ_CP016278_1_133138_134355 or NZ_CP016278_1_1539535_1540794 or NZ_CP016278_1_2143657_2142218 or NZ_CP016278_1_2519788_2518397 or NZ_CP016278_1_2683407_2682199 or NZ_CP016278_1_291452_293074 or NZ_CP016278_1_3121059_3119557 or NZ_CP016278_1_3744512_3746128 or NZ_CP016278_1_676449_678056.
- H+ + Butyryl-ACP + Malonyl-acyl-carrierprotein- → CO2 + 3-Oxohexanoyl-[acp] + ACP in the cytosol. butyryl-[acyl-carrier protein]:malonyl-[acyl-carrier-protein] C-acyltransferase (decarboxylating) (EC 2.3.1.180), encoded by NZ_CP016278_1_129987_130961 or NZ_CP016278_1_133138_134355 or NZ_CP016278_1_1539535_1540794 or NZ_CP016278_1_2143657_2142218 or NZ_CP016278_1_2519788_2518397 or NZ_CP016278_1_2683407_2682199 or NZ_CP016278_1_291452_293074 or NZ_CP016278_1_3121059_3119557 or NZ_CP016278_1_3744512_3746128 or NZ_CP016278_1_676449_678056.
- H+ + Decanoyl-ACP + Malonyl-acyl-carrierprotein- → CO2 + 3-oxododecanoyl-acp + ACP in the cytosol. Decanoyl-[acyl-carrier protein]:malonyl-[acyl-carrier-protein] C-acyltransferase (decarboxylating) (EC 2.3.1.180), encoded by NZ_CP016278_1_129987_130961 or NZ_CP016278_1_133138_134355 or NZ_CP016278_1_1539535_1540794 or NZ_CP016278_1_2143657_2142218 or NZ_CP016278_1_2519788_2518397 or NZ_CP016278_1_2683407_2682199 or NZ_CP016278_1_291452_293074 or NZ_CP016278_1_3121059_3119557 or NZ_CP016278_1_3744512_3746128 or NZ_CP016278_1_676449_678056.
- H+ + NADPH + (2E)-Dodecenoyl-[acp] → NADP + Dodecanoyl-ACP in the cytosol. Dodecanoyl-[acyl-carrier protein]: malonyl-CoA C-acyltransferase(decarboxylating, oxoacyl- and enoyl-reducing and thioester-hydrolysing) (EC 2.3.1.86, 2.3.1.85), encoded by NZ_CP016278_1_2143657_2142218 or NZ_CP016278_1_2519788_2518397 or NZ_CP016278_1_291452_293074 or NZ_CP016278_1_3121059_3119557 or NZ_CP016278_1_3744512_3746128 or NZ_CP016278_1_676449_678056.
- H+ + Dodecanoyl-ACP + Malonyl-acyl-carrierprotein- → CO2 + 3-oxotetradecanoyl-acp + ACP in the cytosol. dodecanoyl-[acyl-carrier-protein]:malonyl-[acyl-carrier-protein] C-acyltransferase (decarboxylating) (EC 2.3.1.180), encoded by NZ_CP016278_1_129987_130961 or NZ_CP016278_1_133138_134355 or NZ_CP016278_1_1539535_1540794 or NZ_CP016278_1_2143657_2142218 or NZ_CP016278_1_2519788_2518397 or NZ_CP016278_1_2683407_2682199 or NZ_CP016278_1_291452_293074 or NZ_CP016278_1_3121059_3119557 or NZ_CP016278_1_3744512_3746128 or NZ_CP016278_1_676449_678056.
- H2O + Dodecanoyl-ACP → H+ + ACP + ddca in the cytosol. Dodecanoyl-[acyl-carrier-protein] hydrolase (EC 3.1.2.21), encoded by NZ_CP016278_1_1625384_1623642 or NZ_CP016278_1_1688778_1690583 or NZ_CP016278_1_2141521_2139230 or NZ_CP016278_1_3204459_3202159.
- ATP + CoA + ddca → PPi + H+ + AMP + Lauroyl-CoA in the cytosol. acyl-coenzyme A ligase (EC 6.2.1.3), encoded by NZ_CP016278_1_2692444_2694141 or NZ_CP016278_1_3506630_3508318.
- H+ + NADPH + trans-2,3-Dehydroacyl-[acyl-carrier protein] → NADP + Acyl-[acyl-carrier protein] in the cytosol. Acyl-[acyl-carrier protein]:NADP+ oxidoreductase (A-specific) (EC 1.3.1.39, 1.3.1.10), no gene assigned.
- R-3-hydroxypalmitoyl-acyl-carrierprotein- ⇌ H2O + 2-Hexadecenoyl-[acyl-carrier protein] in the cytosol. (3R)-3-Hydroxypalmitoyl-[acyl-carrier protein] hydro-lyase (EC 4.2.1.59, 4.2.1.58, 4.2.1.60, 4.2.1.61), encoded by NZ_CP016278_1_1669303_1668869 or NZ_CP016278_1_2683943_2683434.
- H+ + Malonyl-acyl-carrierprotein- + cis-dec-3-enoyl-[acyl-carrier protein] → CO2 + ACP + 3-oxo-cis-dodec-5-enoyl-[acyl-carrier protein] in the cytosol. 3-oxoacyl-[acyl-carrier-protein] synthase (n-C12:1) (EC 2.3.1.41), encoded by NZ_CP016278_1_133138_134355 or NZ_CP016278_1_1539535_1540794 or NZ_CP016278_1_2683407_2682199.
- H+ + NADPH + 3-oxo-cis-dodec-5-enoyl-[acyl-carrier protein] ⇌ NADP + (R)-3-hydroxy-cis-dodec-5-enoyl-[acyl-carrier protein] in the cytosol. 3-oxoacyl-[acyl-carrier-protein] reductase (n-C12:1) (EC 1.1.1.100), encoded by NZ_CP016278_1_131972_132709.
- (R)-3-hydroxy-cis-dodec-5-enoyl-[acyl-carrier protein] → H2O + trans-3-cis-5-dodecenoyl-[acyl-carrier protein] in the cytosol. 3-hydroxyacyl-[acyl-carrier-protein] dehydratase (n-C12:1) (EC 4.2.1.59, 4.2.1.58, 4.2.1.60, 4.2.1.61), encoded by NZ_CP016278_1_1669303_1668869 or NZ_CP016278_1_2683943_2683434.
- H+ + Malonyl-acyl-carrierprotein- + cis-dodec-5-enoyl-[acyl-carrier protein] → CO2 + ACP + 3-oxo-cis-myristol-7-eoyl-[acyl-carrier protein] in the cytosol. 3-oxoacyl-[acyl-carrier-protein] synthase (n-C14:1) (EC 2.3.1.41), encoded by NZ_CP016278_1_133138_134355 or NZ_CP016278_1_1539535_1540794 or NZ_CP016278_1_2683407_2682199.
- H+ + NADPH + 3-oxo-cis-myristol-7-eoyl-[acyl-carrier protein] ⇌ NADP + (R)-3-hydroxy-cis-myristol-7-eoyl-[acyl-carrier protein] in the cytosol. 3-oxoacyl-[acyl-carrier-protein] reductase (n-C14:1) (EC 1.1.1.100), encoded by NZ_CP016278_1_131972_132709.
- (R)-3-hydroxy-cis-myristol-7-eoyl-[acyl-carrier protein] → H2O + trans-3-cis-7-myristoleoyl-[acyl-carrier protein] in the cytosol. 3-hydroxyacyl-[acyl-carrier-protein] dehydratase (n-C14:1) (EC 4.2.1.59, 4.2.1.58, 4.2.1.60, 4.2.1.61), encoded by NZ_CP016278_1_1669303_1668869 or NZ_CP016278_1_2683943_2683434.
- H+ + Malonyl-acyl-carrierprotein- + Tetradecenoyl-ACP → CO2 + ACP + 3-oxo-cis-palm-9-eoyl-[acyl-carrier protein] in the cytosol. 3-oxoacyl-[acyl-carrier-protein] synthase (n-C16:1) (EC 2.3.1.41), encoded by NZ_CP016278_1_133138_134355 or NZ_CP016278_1_1539535_1540794 or NZ_CP016278_1_2683407_2682199.
- H+ + NADPH + 3-oxo-cis-palm-9-eoyl-[acyl-carrier protein] ⇌ NADP + (R)-3-hydroxy-cis-palm-9-eoyl-[acyl-carrier protein] in the cytosol. 3-oxoacyl-[acyl-carrier-protein] reductase (n-C16:1) (EC 1.1.1.100), encoded by NZ_CP016278_1_131972_132709.
- (R)-3-hydroxy-cis-palm-9-eoyl-[acyl-carrier protein] → H2O + trans-3-cis-9-palmitoleoyl-[acyl-carrier protein] in the cytosol. 3-hydroxyacyl-[acyl-carrier-protein] dehydratase (n-C16:1) (EC 4.2.1.59, 4.2.1.58, 4.2.1.60, 4.2.1.61), encoded by NZ_CP016278_1_1669303_1668869 or NZ_CP016278_1_2683943_2683434.
- H+ + Malonyl-acyl-carrierprotein- + Hexadecenoyl-ACP → CO2 + ACP + 3-oxo-cis-vacc-11-enoyl-[acyl-carrier protein] in the cytosol. 3-oxoacyl-[acyl-carrier-protein] synthase (n-C18:1) (EC 2.3.1.41), encoded by NZ_CP016278_1_133138_134355 or NZ_CP016278_1_1539535_1540794 or NZ_CP016278_1_2683407_2682199.
- H+ + NADPH + 3-oxo-cis-vacc-11-enoyl-[acyl-carrier protein] ⇌ NADP + (R)-3-hydroxy-cis-vacc-11-enoyl-[acyl-carrier protein] in the cytosol. 3-oxoacyl-[acyl-carrier-protein] reductase (n-C18:1) (EC 1.1.1.100), encoded by NZ_CP016278_1_131972_132709.
- (R)-3-hydroxy-cis-vacc-11-enoyl-[acyl-carrier protein] → H2O + trans-3-cis-11-vacceoyl-[acyl-carrier protein] in the cytosol. 3-hydroxyacyl-[acyl-carrier-protein] dehydratase (n-C18:1) (EC 4.2.1.59, 4.2.1.58, 4.2.1.60, 4.2.1.61), encoded by NZ_CP016278_1_1669303_1668869 or NZ_CP016278_1_2683943_2683434.
- H2O + Decanoyl-ACP → H+ + ACP + Decanoate in the cytosol. fatty-acyl-ACP hydrolase (EC 3.1.2.14), no gene assigned.
- ATP + CoA + Decanoate → PPi + H+ + AMP + Decanoyl-CoA in the cytosol. fatty-acid--CoA ligase (decanoate), peroxisomal (EC 6.2.1.3), encoded by NZ_CP016278_1_2692444_2694141 or NZ_CP016278_1_3506630_3508318.
- H2O + Myristoyl-ACP → H+ + ACP + Myristic acid in the cytosol. fatty-acyl-ACP hydrolase (EC 3.1.2.14), no gene assigned.
- ATP + CoA + Myristic acid → PPi + H+ + AMP + Myristoyl-CoA in the cytosol. acyl-coenzyme A ligase (EC 6.2.1.3), encoded by NZ_CP016278_1_2692444_2694141 or NZ_CP016278_1_3506630_3508318.
- ATP [cytosol] + CoA [cytosol] + H+ [extracellular space] + Decanoate [extracellular space] → PPi [cytosol] + 2 H+ [cytosol] + AMP [cytosol] + Decanoyl-CoA [cytosol]. fatty-acid-CoA ligase (decanoate transport via vectoral Co-A coupling) (EC 6.2.1.3), encoded by NZ_CP016278_1_2692444_2694141 or NZ_CP016278_1_3506630_3508318.
- ATP [cytosol] + CoA [cytosol] + H+ [extracellular space] + ddca [extracellular space] → PPi [cytosol] + 2 H+ [cytosol] + AMP [cytosol] + Lauroyl-CoA [cytosol]. fatty-acid-CoA ligase (dodecanoate transport via vectoral Co-A coupling) (EC 6.2.1.3), encoded by NZ_CP016278_1_2692444_2694141 or NZ_CP016278_1_3506630_3508318.
- ATP [cytosol] + CoA [cytosol] + H+ [extracellular space] + Myristic acid [extracellular space] → PPi [cytosol] + 2 H+ [cytosol] + AMP [cytosol] + Myristoyl-CoA [cytosol]. fatty-acid-CoA ligase (tetradecanoate transport via vectoral Co-A coupling) (EC 6.2.1.3), encoded by NZ_CP016278_1_2692444_2694141 or NZ_CP016278_1_3506630_3508318.
- ATP [cytosol] + CoA [cytosol] + H+ [extracellular space] + tetradecenoate [extracellular space] → PPi [cytosol] + H+ [cytosol] + AMP [cytosol] + Tetradecenoyl-CoA [cytosol]. fatty-acid-CoA ligase (tetradecenoate transport via vectoral Co-A coupling) (EC 6.2.1.3), encoded by NZ_CP016278_1_2692444_2694141 or NZ_CP016278_1_3506630_3508318.
- ATP [cytosol] + CoA [cytosol] + H+ [extracellular space] + Palmitate [extracellular space] → PPi [cytosol] + 2 H+ [cytosol] + AMP [cytosol] + Palmitoyl-CoA [cytosol]. fatty-acid-CoA ligase (hexadecanoate transport via vectoral Co-A coupling) (EC 6.2.1.3), encoded by NZ_CP016278_1_2692444_2694141 or NZ_CP016278_1_3506630_3508318.
- ATP [cytosol] + CoA [cytosol] + H+ [extracellular space] + hexadecenoate [extracellular space] → PPi [cytosol] + H+ [cytosol] + AMP [cytosol] + Hexadecenoyl-CoA [cytosol]. fatty-acid-CoA ligase (hexadecenoate transport via vectoral Co-A coupling) (EC 6.2.1.3), encoded by NZ_CP016278_1_2692444_2694141 or NZ_CP016278_1_3506630_3508318.
- ATP [cytosol] + CoA [cytosol] + H+ [extracellular space] + ocdca [extracellular space] → PPi [cytosol] + 2 H+ [cytosol] + AMP [cytosol] + strcoa [cytosol]. fatty-acid-CoA ligase (octadecanoate transport via vectoral Co-A coupling) (EC 6.2.1.3), encoded by NZ_CP016278_1_2692444_2694141 or NZ_CP016278_1_3506630_3508318.
- ATP [cytosol] + CoA [cytosol] + H+ [extracellular space] + octadecenoate [extracellular space] → PPi [cytosol] + H+ [cytosol] + AMP [cytosol] + Octadecenoyl-CoA [cytosol]. fatty-acid-CoA ligase (octadecenoate transport via vectoral Co-A coupling) (EC 6.2.1.3), encoded by NZ_CP016278_1_2692444_2694141 or NZ_CP016278_1_3506630_3508318.
- ATP [cytosol] + CoA [cytosol] + H+ [extracellular space] + Hexanoate [extracellular space] → PPi [cytosol] + 2 H+ [cytosol] + AMP [cytosol] + Hexanoyl-CoA [cytosol]. fatty-acid-CoA ligase (hexanoate transport via vectoral Co-A coupling) (EC 6.2.1.3), encoded by NZ_CP016278_1_2692444_2694141 or NZ_CP016278_1_3506630_3508318.
- ATP [cytosol] + CoA [cytosol] + H+ [extracellular space] + octanoate [extracellular space] → PPi [cytosol] + 2 H+ [cytosol] + AMP [cytosol] + Octanoyl-CoA [cytosol]. fatty-acid-CoA ligase (octanoate transport via vectoral Co-A coupling) (EC 6.2.1.3), encoded by NZ_CP016278_1_2692444_2694141 or NZ_CP016278_1_3506630_3508318.
- ATP + CoA + octadecynoate → PPi + AMP + Octadecynoyl-CoA in the cytosol. fatty-acid--CoA ligase (octadecynoate) (EC 6.2.1.3), encoded by NZ_CP016278_1_2692444_2694141 or NZ_CP016278_1_3506630_3508318.
- H2O + Octadecanoyl-ACP → H+ + ACP + ocdca in the cytosol. fatty-acyl-ACP hydrolase (EC 3.1.2.14), no gene assigned.
- ATP + CoA + ocdca → PPi + H+ + AMP + strcoa in the cytosol. acyl-coenzyme A ligase (EC 6.2.1.3), encoded by NZ_CP016278_1_2692444_2694141 or NZ_CP016278_1_3506630_3508318.
- ATP + CoA + Fatty acid (Iso-C16:1) ⇌ PPi + H+ + AMP + Iso-C16:1 CoA in the cytosol. fatty-acid--CoA ligase (Iso-C16:1) (EC 6.2.1.3), encoded by NZ_CP016278_1_2692444_2694141 or NZ_CP016278_1_3506630_3508318.
- ATP + CoA + Fatty acid (Anteiso-C17:1) ⇌ PPi + H+ + AMP + Anteiso-C17:1 CoA in the cytosol. fatty-acid--CoA ligase (anteiso-C17:1) (EC 6.2.1.3), encoded by NZ_CP016278_1_2692444_2694141 or NZ_CP016278_1_3506630_3508318.
- ATP + CoA + Fatty acid (Iso-C17:1) ⇌ PPi + H+ + AMP + Iso-C17:1 CoA in the cytosol. fatty-acid--CoA ligase (Iso-C17:1) (EC 6.2.1.3), encoded by NZ_CP016278_1_2692444_2694141 or NZ_CP016278_1_3506630_3508318.
- ATP + CoA + fa1 → PPi + AMP + Iso-C14:0 CoA in the cytosol. fatty-acid--CoA ligase (Iso-C14:0) (EC 6.2.1.3), encoded by NZ_CP016278_1_2692444_2694141 or NZ_CP016278_1_3506630_3508318.
- ATP + CoA + fa4 → PPi + AMP + Anteiso-C15:0 CoA in the cytosol. fatty-acid--CoA ligase (anteiso-C15:0) (EC 6.2.1.3), encoded by NZ_CP016278_1_2692444_2694141 or NZ_CP016278_1_3506630_3508318.
- ATP + CoA + fa3 → PPi + AMP + Iso-C15:0 CoA in the cytosol. fatty-acid--CoA ligase (Iso-C15:0) (EC 6.2.1.3), encoded by NZ_CP016278_1_2692444_2694141 or NZ_CP016278_1_3506630_3508318.
- ATP + CoA + fa6 → PPi + AMP + Iso-C16:0 CoA in the cytosol. fatty-acid--CoA ligase (Iso-C16:0) (EC 6.2.1.3), encoded by NZ_CP016278_1_2692444_2694141 or NZ_CP016278_1_3506630_3508318.
- ATP + CoA + fa11 → PPi + AMP + Iso-C17:0 CoA in the cytosol. fatty-acid--CoA ligase (Iso-C17:0) (EC 6.2.1.3), encoded by NZ_CP016278_1_2692444_2694141 or NZ_CP016278_1_3506630_3508318.
- ATP + CoA + Oleate → PPi + H+ + AMP + cis-octadec-9-enoyl-coa in the cytosol. acyl coa transferase (c18:1(c9)) (EC 6.2.1.3), encoded by NZ_CP016278_1_2692444_2694141 or NZ_CP016278_1_3506630_3508318.
- 12 H+ + 8 NADPH + 4 Malonyl-acyl-carrierprotein- + Iso-C6:0 ACP → 4 H2O + 4 CO2 + 8 NADP + 4 ACP + Iso-C14:0 ACP in the cytosol. b-ketoacyl synthetase (Iso-C14:0) (EC 2.3.1.41), encoded by NZ_CP016278_1_133138_134355 or NZ_CP016278_1_1539535_1540794 or NZ_CP016278_1_2683407_2682199.
- 12 H+ + 8 NADPH + 4 Malonyl-acyl-carrierprotein- + Iso-C7:0 ACP → 4 H2O + 4 CO2 + 8 NADP + 4 ACP + iso-C15:0 ACP in the cytosol. b-ketoacyl synthetase (Iso-C15:0) (EC 2.3.1.41), encoded by NZ_CP016278_1_133138_134355 or NZ_CP016278_1_1539535_1540794 or NZ_CP016278_1_2683407_2682199.
- 15 H+ + 10 NADPH + 5 Malonyl-acyl-carrierprotein- + Fatty Acid (n-C5:0 ACP) → 5 H2O + 5 CO2 + 10 NADP + 5 ACP + pentadecanoyl-ACP (n-C15:0ACP) in the cytosol. b-ketoacyl synthetase (C15:0) (EC 2.3.1.41), encoded by NZ_CP016278_1_133138_134355 or NZ_CP016278_1_1539535_1540794 or NZ_CP016278_1_2683407_2682199.
- 15 H+ + 10 NADPH + 5 Malonyl-acyl-carrierprotein- + Iso-C6:0 ACP → 5 H2O + 5 CO2 + 10 NADP + 5 ACP + Iso-C16:0 ACP in the cytosol. b-ketoacyl synthetase (Iso-C16:0) (EC 2.3.1.41), encoded by NZ_CP016278_1_133138_134355 or NZ_CP016278_1_1539535_1540794 or NZ_CP016278_1_2683407_2682199.
- 18 H+ + 12 NADPH + 6 Malonyl-acyl-carrierprotein- + Fatty Acid (n-C5:0 ACP) → 6 H2O + 6 CO2 + 12 NADP + 6 ACP + heptadecanoyl-ACP (n-C17:0ACP) in the cytosol. b-ketoacyl synthetase (C17:0) (EC 2.3.1.41), encoded by NZ_CP016278_1_133138_134355 or NZ_CP016278_1_1539535_1540794 or NZ_CP016278_1_2683407_2682199.
- H+ + Malonyl-acyl-carrierprotein- → CO2 + Acetyl-ACP in the cytosol. MALONYL-ACPDECARBOX-RXN (EC 2.3.1.41), encoded by NZ_CP016278_1_133138_134355 or NZ_CP016278_1_1539535_1540794 or NZ_CP016278_1_2683407_2682199.
- H+ + Malonyl-acyl-carrierprotein- + Acetyl-ACP → CO2 + Acetoacetyl-ACP + ACP in the cytosol. Acyl-[acyl-carrier-protein]:malonyl-[acyl-carrier-protein] C-acyltransferase (decarboxylating) (EC 2.3.1.180), encoded by NZ_CP016278_1_129987_130961 or NZ_CP016278_1_133138_134355 or NZ_CP016278_1_1539535_1540794 or NZ_CP016278_1_2143657_2142218 or NZ_CP016278_1_2519788_2518397 or NZ_CP016278_1_2683407_2682199 or NZ_CP016278_1_291452_293074 or NZ_CP016278_1_3121059_3119557 or NZ_CP016278_1_3744512_3746128 or NZ_CP016278_1_676449_678056.
- H2O + Stearoyl-[acyl-carrier protein] → H+ + ACP + ocdca in the cytosol. RXN-9548 (EC 3.1.2.14), no gene assigned.